# Cardiolipin Biosynthesis CL(20:4(5Z,8Z,11Z,14Z)/20:2(11Z,14Z)/20:2(11Z,14Z)/18:4(6Z,9Z,12Z,15Z)) (SMP0330054)

Organism: Mus musculus
Category: Metabolite Pathway / Metabolic

## Description
Cardiolipin (CL) is an important component of the inner mitochondrial membrane where it constitutes about 20% of the total lipid composition. It is essential for the optimal function of numerous enzymes that are involved in mitochondrial energy metabolism (Wikipedia). Cardiolipin biosynthesis occurs mainly in the mitochondria, but there also exists an alternative synthesis route for CDP-diacylglycerol that takes place in the endoplasmic reticulum. This second route may supplement this pathway. All membrane-localized enzymes are coloured dark green in the image. First, dihydroxyacetone phosphate (or glycerone phosphate) from glycolysis is used by the cytosolic enzyme glycerol-3-phosphate dehydrogenase [NAD(+)] to synthesize sn-glycerol 3-phosphate. Second, the mitochondrial outer membrane enzyme glycerol-3-phosphate acyltransferase esterifies an acyl-group to the sn-1 position of sn-glycerol 3-phosphate to form 1-acyl-sn-glycerol 3-phosphate (lysophosphatidic acid or LPA). Third, the enzyme 1-acyl-sn-glycerol-3-phosphate acyltransferase converts LPA into phosphatidic acid (PA or 1,2-diacyl-sn-glycerol 3-phosphate) by esterifying an acyl-group to the sn-2 position of the glycerol backbone. PA is then transferred to the inner mitochondrial membrane to continue cardiolipin synthesis. Fourth, magnesium-dependent phosphatidate cytidylyltransferase catalyzes the conversion of PA into CDP-diacylglycerol. Fifth, CDP-diacylglycerol--glycerol-3-phosphate 3-phosphatidyltransferase synthesizes phosphatidylglycerophosphate (PGP). Sixth, phosphatidylglycerophosphatase and protein-tyrosine phosphatase dephosphorylates PGP to form phosphatidylglycerol (PG). Last, cardiolipin synthase catalyzes the synthesis of cardiolipin by transferring a phosphatidyl group from a second CDP-diacylglycerol to PG. It requires a divalent metal cation cofactor.

## References
PMID 3027100, PMID 3755721, PMID 3015943, PMID 1721057, PMID 16682971, PMID 16141072